Squalene and cholesterol synthesis in Escherichia coli O104 H4 str 01 09591
Subsystem of AGORA2 Escherichia coli O104 H4 str 01 09591, a genome-scale metabolic model of Escherichia coli O104 H4 str 01 09591, version 2.01. It holds 4 reactions and 10 genes.

1. Diphosphomevalonate Decarboxylase, Cytosol (DPMVDc)
   (R)-5-Diphosphomevalonate + ATP -> ADP + CO2 + Isopentenyl diphosphate + phosphate  (cytosol)
   Genes: WP_000137662.1

2. Isopentenyl-Diphosphate D-Isomerase (IPDDI), EC 5.3.3.2
   Isopentenyl diphosphate <-> Dimethylallyl diphosphate  (cytosol)
   Genes: WP_001192813.1 or HUSEC41_RS25880 or WP_001387337.1 or HUSEC41_RS16325

3. (2E,6E)-farnesyl-diphosphate diphosphate-lyase(alpha-farnesene-forming) (FDPDPL)
   Farnesyl diphosphate <-> alpha-Farnesene + Diphosphate  (cytosol)
   Genes: WP_000918470.1 or HUSEC41_RS13390

4. Mevalonate Kinase (ATP) Cytosol (MEVK1c)
   ATP + (R)-mevalonate -> (R)-5-phosphonatomevalonate(3-) + ADP + H+  (cytosol)
   Genes: HUSEC41_RS29640 or WP_001219342.1 or HUSEC41_RS13585

Genes: WP_000137662.1, WP_000918470.1, HUSEC41_RS13390, WP_001192813.1, HUSEC41_RS25880, WP_001387337.1, HUSEC41_RS16325, HUSEC41_RS29640, WP_001219342.1, HUSEC41_RS13585